The Consensus Genome-Scale Metabolic Model of Yeast (rpazuki/Organisms-Of-Interest): Reactions with no subsystem (part 1 of 11)
Organism: an organism or community that the file does not name
2073 reactions and 842 genes.

reaction | equation | compartment | EC | gene rule | PMID
3-hexaprenyl-4,5-dihydroxybenzoate hydroxylase | 3-hexaprenyl-4-hydroxybenzoic acid + 0.5 oxygen → 3-hexaprenyl-4,5-dihydroxybenzoic acid | cytoplasm | - | YPL252C or YDR376W | 15792955
3-hexaprenyl-4,5-dihydroxybenzoate transport | 3-hexaprenyl-4,5-dihydroxybenzoic acid [cytoplasm] ⇌ 3-hexaprenyl-4,5-dihydroxybenzoic acid [mitochondrion] | several | - | - | 11583838
3-hexaprenyl-4-hydroxy-5-methoxybenzoate decarboxylase | 3-hexaprenyl-4-hydroxy-5-methoxybenzoic acid + H+ → 2-hexaprenyl-6-methoxyphenol + CO2 | mitochondrion | - | (YDR538W and YDR539W) or (YDR538W and YDR539W) or (YDR538W and YDR539W) or (YDR538W and YDR539W) | 15792955
4-aminobenzoate synthase | 4-amino-4-deoxychorismate → 4-aminobenzoate + H+ + pyruvate | cytoplasm | 4.1.3.38 | YMR289W | -
4-aminobenzoate transport | 4-aminobenzoate [cytoplasm] ⇌ 4-aminobenzoate [extracellular] | several | - | - | -
4-aminobenzoate transport | 4-aminobenzoate [cytoplasm] ⇌ 4-aminobenzoate [mitochondrion] | several | - | - | -
D-lactate/pyruvate antiport | (R)-lactate [cytoplasm] + pyruvate [mitochondrion] ⇌ (R)-lactate [mitochondrion] + pyruvate [cytoplasm] | several | - | - | 14871487
pyruvate transport | H+ [extracellular] + pyruvate [extracellular] ⇌ H+ [cytoplasm] + pyruvate [cytoplasm] | several | - | YKL217W | -
pyruvate transport | H+ [cytoplasm] + pyruvate [cytoplasm] → H+ [mitochondrion] + pyruvate [mitochondrion] | several | - | YGL080W and YGR243W | 22628558
4-hydroxy-4-methyl-2-oxoglutarate pyruvate-lyase (pyruvate-forming) | 4-hydroxy-4-methyl-2-oxoglutarate ⇌ 2 pyruvate | cytoplasm | 4.1.3.17, 4.1.1.3 | YER010C | -
L-Alanine:2-oxoglutarate aminotransferase | 2-oxoglutarate + L-alanine ⇌ L-glutamate + pyruvate | cytoplasm | 2.6.1.2 | YLR089C | -
2-keto-4-methylthiobutyrate transamination | 4-methylthio-2-oxobutanoate + L-glutamate → 2-oxoglutarate + L-methionine | cytoplasm | - | YHR208W or YGL202W | 14506228
taurine dioxygenase | 2-oxoglutarate + oxygen + taurine → aminoacetaldehyde + CO2 + H+ + succinate + sulphite | cytoplasm | 1.14.11.- | YLL057C | 10482536
soluble fumarate reductase | FADH2 + fumarate ⇌ FAD + succinate | cytoplasm | 1.3.1.6 | YJR051W or YJR051W | 22672422
fumarate reductase (FMN) | FMNH2 + fumarate ⇌ FMN + succinate | cytoplasm | 1.3.1.6 | YJR051W or YJR051W | 22672422, 12393208
FMN reductase | FMN + H+ + NADH → FMNH2 + NAD | cytoplasm | 1.5.1.39 | YLR011W | 15184374
FMNH2-dependent alkanesulfonate monooxygenase | FMNH2 + oxygen + 2-hydroxyethane-1-sulfonate → FMN + glycolaldehyde + H+ + H2O + sulphite | cytoplasm | 1.14.14.5 | - | -
FMN reductase | FMN + H+ + NADPH → FMNH2 + NADP(+) | cytoplasm | 1.5.1.39 | YLR011W | 15184374
NADP(+) transport | NADP(+) [cytoplasm] ⇌ NADP(+) [endoplasmic reticulum] | several | - | - | -
NADP(+) transport, cytoplasm-ER membrane | NADP(+) [cytoplasm] ⇌ NADP(+) [endoplasmic reticulum membrane] | several | - | - | -
NADP(+) transport, cytoplasm-lipid particle | NADP(+) [cytoplasm] ⇌ NADP(+) [lipid particle] | several | - | - | -
NADPH2:quinone oxidoreductase | H+ + NADPH + 2 quinone ⇌ NADP(+) + 2 1,4-benzosemiquinone | cytoplasm | 1.6.5.5 | YBR046C | -
Benzil reductase ((S)-benzoin forming) IRC24 (EC 1.1.1.320) (Increased recombination centers protein 24) | NADP(+) + (S)-benzoin ⇌ H+ + NADPH + benzil | cytoplasm | 1.1.1.320 | YIR036C | -
Fe(II):NADP+ oxidoreductase | NADPH [cytoplasm] + 2 iron(3+) [extracellular] ⇌ H+ [cytoplasm] + 2 iron(2+) [cytoplasm] + NADP(+) [cytoplasm] | several | 1.16.1.7 | YNR060W or YNR060W or YLR214W or YOL152W or YNR060W or YNR060W or YLR214W or YNR060W | -
iron (II) transport | iron(2+) [cytoplasm] → iron(2+) [mitochondrion] | several | - | YJL133W | 9660806
Fe(II):oxygen oxidoreductase; Fe2+:oxygen oxidoreductase | 4 H+ + 4 iron(2+) + oxygen ⇌ 2 H2O + 4 iron(3+) | mitochondrion | 1.16.3.1 | YDL120W | -
Fe(II):NADP+ oxidoreductase | NADPH [cytoplasm] + 2 iron(3+) [vacuole] ⇌ H+ [cytoplasm] + 2 iron(2+) [cytoplasm] + NADP(+) [cytoplasm] | several | 1.16.1.7 | YLL051C | -
ion pseudoreaction | 3.04e-05 iron(2+) + 0.00363 potassium + 0.00397 sodium + 0.02 sulphate + 0.00129 chloride + 0.00273 Mn(2+) + 0.000748 Zn(2+) + 0.000217 Ca(2+) + 0.00124254 Mg(2+) + 0.000659 Cu2(+) → ion | cytoplasm | - | - | -
biomass pseudoreaction | 55.3 ATP + 55.3 H2O + lipid + protein + carbohydrate + RNA + DNA + cofactor + ion → 55.3 ADP + biomass + 55.3 H+ + 55.3 phosphate | cytoplasm | - | - | -
4-Aminobutyraldehyde:NAD+ oxidoreductase | 4-aminobutanal + H2O + NADP(+) → gamma-aminobutyrate + 2 H+ + NADPH | cytoplasm | 1.2.1.3 | YMR110C | -
4-aminobutyrate transport | gamma-aminobutyrate [cytoplasm] ⇌ gamma-aminobutyrate [mitochondrion] | several | - | - | -
L-histidine:4-aminobutanoate ligase (ADP-forming) | ATP + gamma-aminobutyrate + L-histidine → ADP + H+ + phosphate + homocarnosine | cytoplasm | 6.3.2.11 | Fusarium_graminearum@Seq_3201 | -
4-aminobutanoate:pyruvate aminotransferase | gamma-aminobutyrate + pyruvate ⇌ L-alanine + succinic semialdehyde | cytoplasm | 2.6.1.96 | Fusarium_graminearum@Seq_10096 or Fusarium_graminearum@Seq_11873 or Fusarium_graminearum@Seq_3539 or Fusarium_graminearum@Seq_6591 or Fusarium_graminearum@Seq_7556 | -
8-amino-7-oxononanoate synthase | L-alanine + pimeloyl-CoA → 8-amino-7-oxononanoate + CO2 + CoA + 4 H+ | cytoplasm | - | - | 16269718
L-alanine transport | H+ [extracellular] + L-alanine [extracellular] ⇌ H+ [cytoplasm] + L-alanine [cytoplasm] | several | - | YDR508C or YDR508C or YDR508C or YDR508C or YDR508C or YDR508C or YPL265W or YPL265W or YPL265W or YDR508C or YDR508C or YDR508C | 7495881, 9489675
L-alanine transport in via proton symport | H+ [cytoplasm] + L-alanine [cytoplasm] ⇌ H+ [vacuole] + L-alanine [vacuole] | several | - | - | -
Methionine aminopeptidase 2 (MAP 2) (MetAP 2) (EC 3.4.11.18) (Peptidase M) | H2O + Met-Ala ⇌ L-methionine + L-alanine | vacuole | 3.4.11.18 | YBL091C or YBL091C or YLR244C | -
L-methionine transport, vacuoluar | L-methionine [cytoplasm] ⇌ L-methionine [vacuole] | several | - | - | -
Vacuolar aminopeptidase 1 (EC 3.4.11.22) (Aminopeptidase yscI) (Leucine aminopeptidase IV) (LAPIV) (Lysosomal aminopeptidase III) (Polypeptidase) (Vacuolar aminopeptidase I) | H2O + Ala-Gly ⇌ L-alanine + L-glycine | vacuole | 3.4.11.22 | YKL103C | -
Vacuolar aminopeptidase 1 (EC 3.4.11.22) (Aminopeptidase yscI) (Leucine aminopeptidase IV) (LAPIV) (Lysosomal aminopeptidase III) (Polypeptidase) (Vacuolar aminopeptidase I) | H2O + Ala-Leu ⇌ L-leucine + L-alanine | vacuole | 3.4.11.22 | YKL103C | -
Glycine transport (vacuole) | H+ [cytoplasm] + L-glycine [cytoplasm] ⇌ H+ [vacuole] + L-glycine [vacuole] | several | - | - | -
6-Carboxyhexanoyl-CoA:L-alanine C-carboxyhexanoyltransferase (decarboxylating) | H+ + L-alanine + pimeloyl-CoA → 8-amino-7-oxononanoate + CO2 + CoA | cytoplasm | 2.3.1.47 | Fusarium_graminearum@Seq_5231 | -
Pyridoxine:NADP+ 4-oxidoreductase | NADP(+) + pyridoxine ⇌ H+ + NADPH + pyridoxal | cytoplasm | 1.1.1.65 | YPR127W or YPR127W | -
Xylitol:NADP+ 4-oxidoreductase (L-xylulose-forming) | H+ + NADPH + L-xylulose ⇌ NADP(+) + xylitol | cytoplasm | 1.1.1.10 | - | -
3-Oxopropanoate:NADP+ oxidoreductase (decarboxylating, CoA-acetylating) | CoA + NADP(+) + 3-oxopropanoate → acetyl-CoA + CO2 + NADPH | cytoplasm | 1.2.1.-, 1.2.1.18 | Fusarium_graminearum@Seq_1888 or Fusarium_graminearum@Seq_8387 | -
serine O-acetyltransferase | acetyl-CoA + L-serine → CoA + O-acetyl-L-serine | cytoplasm | - | (YDL040C and YGR147C and YHR013C) or (YDL040C and YGR147C) | 8335636
O-acetyl-L-serine transport | O-acetyl-L-serine [cytoplasm] ⇌ O-acetyl-L-serine [mitochondrion] | several | - | - | -
O3-acetyl-L-serine:hydrogen-sulfide 2-amino-2-carboxyethyltransferase; O3-acetyl-L-serine acetate-lyase (adding hydrogen sulfide) | O-acetyl-L-serine + hydrogen sulfide ⇌ acetate + L-cysteine | mitochondrion | 2.5.1.47 | YGR012W | -
L-cysteine:sulfur-acceptor sulfurtransferase | (sulfur carrier)-H + L-cysteine ⇌ L-alanine + (sulfur carrier)-SH | mitochondrion | 2.8.1.7 | YCL017C | -
L-alanine transport | L-alanine [mitochondrion] → L-alanine [cytoplasm] | several | - | - | -
acetyl-CoA transport | acetyl-CoA [cytoplasm] ⇌ acetyl-CoA [nucleus] | several | - | - | -
diamine transaminase | acetyl-CoA + spermine → CoA + H+ + N(1)-acetylspermine | cytoplasm | - | YDR071C or YDR071C | -
spermidine acetyltransferase | acetyl-CoA + spermidine → CoA + H+ + N(1)-acetylspermidine | cytoplasm | - | - | -
D-amino-acid N-acetyltransferase HPA3 (DNT) (EC 2.3.1.36) (EC 2.3.1.48) (Histone and other protein acetyltransferase 3) | acetyl-CoA + [protein]-L-lysine ⇌ CoA + H+ + [protein]-N(6)-acetyl-L-lysine | cytoplasm | 2.3.1.36, 2.3.1.48 | YEL066W | -
Amino-Acid N-Acetyltransferase | CoA + H+ + N-acetyl-L-cysteine ⇌ acetyl-CoA + L-cysteine | cytoplasm | - | - | -
acetaldehyde:D+ oxidoreductase (CoA-acetylating) | acetaldehyde + CoA + NAD ⇌ acetyl-CoA + H+ + NADH | cytoplasm | 1.2.1.10 | Fusarium_graminearum@Seq_5419 | -
acetyl-CoA:putrescine N-acetyltransferase | acetyl-CoA + putrescine → CoA + H+ + N-acetylputrescine | cytoplasm | 2.3.1.57 | Fusarium_graminearum@Seq_6467 | -
N-Acetylputrescine:oxygen oxidoreductase(deaminating)(flavin-containing) | H2O + N-acetylputrescine + oxygen → ammonium + hydrogen peroxide + N4-Acetylaminobutanal | cytoplasm | 1.4.3.4 | Fusarium_graminearum@Seq_8751 or Fusarium_graminearum@Seq_2075 or Fusarium_graminearum@Seq_28 or Fusarium_graminearum@Seq_5103 | -
N4-Acetylaminobutanal:NAD+ oxidoreductase | H2O + NAD + N4-Acetylaminobutanal ⇌ 2 H+ + NADH + 4-Acetamidobutanoate | cytoplasm | 1.2.1.3 | YMR110C | -
"acetyl-CoA:2-oxoglutarate C-acetyltransferase (thioester-hydrolysing, carboxymethyl forming)" | 2-oxoglutarate + acetyl-CoA + H2O ⇌ CoA + H+ + homocitrate | cytoplasm | 2.3.3.14 | Fusarium_graminearum@Seq_4961 | -
MNXR120602 | acetyl-CoA + 15-decalonectrin → CoA + calonectrin | cytoplasm | - | Fusarium_graminearum@Seq_5533 | -
L-cystine transport | H+ [extracellular] + L-cysteine [extracellular] ⇌ H+ [cytoplasm] + L-cysteine [cytoplasm] | several | - | YDR508C or YDR508C or YDR508C or YDR508C or YDR508C or YDR508C or YDR508C or YDR508C or YDR508C | 9573211
thiazole phosphate synthesis (ribose 5-phosphate) | H+ + L-cysteine + L-glycine + O-acetyl-L-homoserine + ribose-5-phosphate → 4-methyl-5-(2-phosphonooxyethyl)thiazole + acetate + ammonium + CO2 + gamma-aminobutyrate + 3 H2O + pyruvate | cytoplasm | - | - | -
acetate transport | acetate [cytoplasm] ⇌ acetate [extracellular] | several | - | YCR010C | 14968426
acetate transport | acetate [cytoplasm] ⇌ acetate [nucleus] | several | - | - | -
N-Acyl-Aliphatic-L-Amino Acid Amidohydrolase | H2O + N(alpha)-acetyl-L-methionine ⇌ acetate + L-methionine | cytoplasm | 3.5.1.14 | - | -
Carboxylic ester hydrolases | acetate + H+ + Hydroquinone → H2O + 4-hydroxyphenyl acetate | cytoplasm | 3.1.1.-, 3.1.1.2 | - | -
acetate transport | acetate [cytoplasm] ⇌ acetate [endoplasmic reticulum] | several | - | - | -
N2-Acetyl-L-ornithine amidohydrolase | H2O + N(2)-acetyl-L-ornithine ⇌ acetate + ornithine | cytoplasm | 3.5.1.14, 3.5.1.16 | Fusarium_graminearum@Seq_12953 or Fusarium_graminearum@Seq_8301 | -
ATP:acetate phosphotransferase | acetate + ATP ⇌ ADP + acetyl phosphate | cytoplasm | 2.7.2.1, 2.7.2.15 | Fusarium_graminearum@Seq_733 or Fusarium_graminearum@Seq_801 | -
D-fructose-6-phosphate D-erythrose-4-phosphate-lyase (adding phosphate;acetyl-phosphate-forming) | phosphate + D-fructofuranose 6-phosphate ⇌ D-erythrose 4-phosphate + H2O + acetyl phosphate | cytoplasm | 1.10.3.3 | Fusarium_graminearum@Seq_11195 or Fusarium_graminearum@Seq_5404 | -
D-erythrose 4-phosphate transport | D-erythrose 4-phosphate [cytoplasm] ⇌ D-erythrose 4-phosphate [mitochondrion] | several | - | - | -
orntithine transport | H+ [extracellular] + ornithine [extracellular] ⇌ H+ [cytoplasm] + ornithine [cytoplasm] | several | - | YNL268W or YDR508C or YNL268W or YDR508C or YDR508C or YDR508C or YDR508C or YDR508C or YDR508C or YDR508C or YDR508C | -
"L-ornithine,DPH:oxygen oxidoreductase (N5-hydroxylating)" | NADPH + ornithine + oxygen → H2O + NADP(+) + N(5)-hydroxy-L-ornithine | cytoplasm | 1.14.13.195, 1.14.13.196 | Fusarium_graminearum@Seq_3812 | -
(R)-2,3-Dihydroxy-3-methylbutanoate:NADP+ oxidoreductase (isomerizing) | NADP(+) + (R)-2,3-dihydroxy-3-methylbutanoate ⇌ H+ + NADPH + 3-hydroxy-3-methyl-2-oxobutanoate | cytoplasm | 1.1.1.86 | - | -
(R)-2,3-dihydroxy-3-methylbutanoate:NADP+ oxidoreductase (isomerizing) | NADP(+) + (R)-2,3-dihydroxy-3-methylbutanoate ⇌ H+ + NADPH + (2S)-2-acetolactate | cytoplasm | 1.1.1.383, 1.1.1.86 | - | -
(S)-2-hydroxy-2-methyl-3-oxobutanoate carboxy-lyase | H+ + (2S)-2-acetolactate → (R)-acetoin + CO2 | cytoplasm | 4.1.1.5 | Fusarium_graminearum@Seq_2161 | -
(R)-Acetoin:NAD+ oxidoreductase | (R)-acetoin + NAD ⇌ H+ + NADH + diacetyl | cytoplasm | 1.1.1.303 | YAL061W or YAL061W | -
(S)-acetoin:D+ oxidoreductase | H+ + NADH + diacetyl → NAD + (S)-acetoin | cytoplasm | 1.1.1.304 | Fusarium_graminearum@Seq_5354 or Fusarium_graminearum@Seq_5999 | -
(R)-acetoin transport | (R)-acetoin [cytoplasm] + H+ [cytoplasm] ⇌ H+ [nucleus] + (R)-acetoin [nucleus] | several | - | - | -
Probable diacetyl reductase [(R)-acetoin forming] 2 (EC 1.1.1.303) | NAD [nucleus] + (R)-acetoin [nucleus] ⇌ H+ [cytoplasm] + diacetyl [nucleus] + NADH [nucleus] | several | 1.1.1.303 | YAL061W or YAL061W | -
acetyl-CoA:acetoin O-acetyltransferase | (R)-acetoin + CoA + NAD → acetaldehyde + acetyl-CoA + H+ + NADH | cytoplasm | 2.3.1.190 | - | -
acetaldehyde transport | acetaldehyde [mitochondrion] ⇌ acetaldehyde [cytoplasm] | several | - | - | -
acetaldehyde transport | acetaldehyde [extracellular] ⇌ acetaldehyde [cytoplasm] | several | - | - | -
ethanolamine-phosphate phosphate-lyase (deaminating;acetaldehyde-forming) | H2O + O-phosphoethanolamine ⇌ acetaldehyde + ammonium + phosphate | cytoplasm | 4.2.3.2 | Fusarium_graminearum@Seq_6837 | -
galactitol:DP+ 1-oxidoreductase | NADP(+) + galactitol ⇌ D-galactose + H+ + NADPH | cytoplasm | 1.1.1.21 | Fusarium_graminearum@Seq_1806 or Fusarium_graminearum@Seq_6160 or Fusarium_graminearum@Seq_1431 | -
Probable metabolite transport protein YBR241C | D-galactose [cytoplasm] ⇌ D-galactose [vacuole] | several | - | YBR241C | -
3-O-alpha-D-Galactosyl-1D-myo-inositol galactohydrolase;1-alpha-D-Galactosyl-myo-inositol galactohydrolase | H2O + alpha-D-galactosyl-(1->3)-1D-myo-inositol ⇌ D-galactose + myo-inositol | cytoplasm | 4.2.1.17 | Fusarium_graminearum@Seq_2638 or Fusarium_graminearum@Seq_3595 or Fusarium_graminearum@Seq_6622 or Fusarium_graminearum@Seq_7329 | -
galactitol:D+ 1-oxidoreductase | D-galactose + H+ + NADH ⇌ NAD + galactitol | cytoplasm | 1.1.1.21, 1.1.1.72 | Fusarium_graminearum@Seq_1806 or Fusarium_graminearum@Seq_6160 or Fusarium_graminearum@Seq_1431 | -
MNXR117337 | NAD + galactitol ⇌ H+ + NADH + L-xylo-3-hexulose | cytoplasm | 1.1.1.12 | Fusarium_graminearum@Seq_2530 or Fusarium_graminearum@Seq_4856 | -
MNXR117338 | H+ + NADPH + L-xylo-3-hexulose ⇌ D-glucitol + NADP(+) | cytoplasm | - | Fusarium_graminearum@Seq_12085 or Fusarium_graminearum@Seq_2151 or Fusarium_graminearum@Seq_2333 or Fusarium_graminearum@Seq_277 or Fusarium_graminearum@Seq_656 or Fusarium_graminearum@Seq_8920 | -
D-sorbitol transport | D-glucitol [extracellular] ⇌ D-glucitol [cytoplasm] | several | - | YHR096C or YHR096C | -
D-Glucitol:DP+ 1-oxidoreductase | D-glucitol + NADP(+) ⇌ D-glucose + H+ + NADPH | cytoplasm | 1.1.1.21 | Fusarium_graminearum@Seq_1806 or Fusarium_graminearum@Seq_6160 or Fusarium_graminearum@Seq_1431 | -
glucose transport, vacuolar | D-glucose [cytoplasm] ⇌ D-glucose [vacuole] | several | - | YBR241C | -
ATP:D-glucose 6-phosphotransferase | ATP + D-glucose → ADP + D-glucose 6-phosphate | cytoplasm | 2.7.1.1 | YDR516C | -
D-glucose 6-phosphate transport | D-glucose 6-phosphate [extracellular] ⇌ D-glucose 6-phosphate [cytoplasm] | several | - | - | -
sucrose glucohydrolase | H2O + sucrose ⇌ D-fructose + D-glucose | cytoplasm | 3.2.1.10 | YOL157C or YOL157C or YOL157C or YOL157C or YOL157C or Fusarium_graminearum@Seq_9529 | -
Probable metabolite transport protein YBR241C | D-fructose [cytoplasm] ⇌ D-fructose [vacuole] | several | - | YBR241C | -
D-Mannitol:NAD+ 2-oxidoreductase | NAD + Mannitol ⇌ D-fructose + H+ + NADH | cytoplasm | 1.1.1.- | YNR073C | -
ATP:D-fructose 6-phosphotransferase | ATP + D-fructose → ADP + H+ + beta-D-Fructose 6-phosphate | cytoplasm | 2.7.1.1 | YLR446W | -
ATP:D-fructose-6-phosphate 2-phosphotransferase | ATP + beta-D-Fructose 6-phosphate → ADP + beta-D-fructose 2,6-bisphosphate + H+ | cytoplasm | 2.7.1.105, 3.1.3.46 | YLR345W | -
D-Mannitol-1-phosphate:D+ 5-oxidoreductase | NAD + D-mannitol 1-phosphate ⇌ H+ + NADH + beta-D-Fructose 6-phosphate | cytoplasm | 1.1.1.17 | Xylona_heveae@Seq_1137 | -
MNXR115917 | alpha-D-glucosamine 6-phosphate + H2O ⇌ ammonium + beta-D-Fructose 6-phosphate | cytoplasm | 3.5.99.6 | Fusarium_graminearum@Seq_7872 or Fusarium_graminearum@Seq_9538 | -
MNXR115892 | phosphate + beta-D-Fructose 6-phosphate → D-erythrose 4-phosphate + H2O + acetyl phosphate | cytoplasm | 4.1.2.22 | Fusarium_graminearum@Seq_11195 or Fusarium_graminearum@Seq_5404 | -
Isomaltose 6-alpha-D-glucanohydrolase | H2O + Isomaltose ⇌ D-glucose + alpha-D-Glucose | cytoplasm | 3.2.1.10 | YOL157C or YOL157C or YOL157C or YOL157C or YOL157C | -
Dextrin 6-alpha-D-glucanohydrolase | 2 H2O + Dextrin ⇌ 2 D-glucose | cytoplasm | 3.2.1.10 | YOL157C or YOL157C or YOL157C or YOL157C or YOL157C | -
beta-glucosidase (methyl-alpha-D-glucoside) | H2O + methyl alpha-D-glucopyranoside ⇌ D-glucose + methanol | cytoplasm | 3.2.1.21 | - | -
Lactose galactohydrolase | D-galactose + D-glucose → H2O + lactose | cytoplasm | 1.2.1.68 | Fusarium_graminearum@Seq_10435 or Fusarium_graminearum@Seq_10472 or Fusarium_graminearum@Seq_10619 or Fusarium_graminearum@Seq_12226 or Fusarium_graminearum@Seq_2619 or Fusarium_graminearum@Seq_3061 or Fusarium_graminearum@Seq_8705 or Fusarium_graminearum@Seq_8740 | -
Lactose galactohydrolase | H2O + lactose ⇌ D-galactose + alpha-D-Glucose | cytoplasm | 1.2.4.4 | Fusarium_graminearum@Seq_10435 or Fusarium_graminearum@Seq_10472 or Fusarium_graminearum@Seq_10619 or Fusarium_graminearum@Seq_12226 or Fusarium_graminearum@Seq_2619 or Fusarium_graminearum@Seq_3061 or Fusarium_graminearum@Seq_8705 or Fusarium_graminearum@Seq_8740 | -
D-galactose 1-epimerase;aldose 1-epimerase | D-galactose [extracellular] ⇌ D-galactose [cytoplasm] | several | 3.3.2.9 | Fusarium_graminearum@Seq_1173 or Fusarium_graminearum@Seq_11119 or Fusarium_graminearum@Seq_8720 | -
D-Galactose:oxygen 6-oxidoreductase | D-galactose + H2O + oxygen → H+ + hydrogen peroxide + D-galactonate | cytoplasm | 1.7.1.4 | Fusarium_graminearum@Seq_3626 or Fusarium_graminearum@Seq_7072 or Fusarium_graminearum@Seq_8876 or Fusarium_graminearum@Seq_9614 | -
D-galactonate hydro-lyase | D-galactonate → H2O + 2-dehydro-3-deoxy-D-galactonate | cytoplasm | 4.2.1.140, 4.2.1.6 | Fusarium_graminearum@Seq_5047 or Fusarium_graminearum@Seq_6614 or Fusarium_graminearum@Seq_7173 | -
ATP:alpha-D-glucose 6-phosphotransferase | ATP + alpha-D-Glucose → ADP + H+ + alpha-D-Glucose 6-phosphate | cytoplasm | 2.7.1.1 | YLR446W | -
alpha-D-Glucose 6-phosphate ketol-isomerase | alpha-D-Glucose 6-phosphate ⇌ beta-D-Glucose 6-phosphate | cytoplasm | 5.1.3.15 | YMR099C | -
Oligo-1,6-glucosidase IMA2 (EC 3.2.1.10) (Alpha-glucosidase) (Isomaltase 2) | H2O + Starch ⇌ 2 alpha-D-Glucose | cytoplasm | 3.2.1.10 | YOL157C or YOL157C or YOL157C or YOL157C or YOL157C | -
D-glucose 1-epimerase | alpha-D-Glucose ⇌ beta-D-Glucose | cytoplasm | 5.1.3.3 | Fusarium_graminearum@Seq_1173 or Fusarium_graminearum@Seq_11119 or Fusarium_graminearum@Seq_8720 | -
ATP:beta-D-glucose 6-phosphotransferase | ATP + beta-D-Glucose → ADP + H+ + beta-D-Glucose 6-phosphate | cytoplasm | 2.7.1.1 | YLR446W | -
cellobiose glucohydrolase | H2O + beta-cellobiose ⇌ 2 beta-D-Glucose | cytoplasm | 1.3.1.21 | Fusarium_graminearum@Seq_10155 or Fusarium_graminearum@Seq_10374 or Fusarium_graminearum@Seq_11957 or Fusarium_graminearum@Seq_12226 or Fusarium_graminearum@Seq_12772 or Fusarium_graminearum@Seq_232 or Fusarium_graminearum@Seq_2598 or Fusarium_graminearum@Seq_2705 or Fusarium_graminearum@Seq_2832 or Fusarium_graminearum@Seq_3061 or Fusarium_graminearum@Seq_4311 or Fusarium_graminearum@Seq_4796 or Fusarium_graminearum@Seq_4887 or Fusarium_graminearum@Seq_4956 or Fusarium_graminearum@Seq_615 or Fusarium_graminearum@Seq_6831 or Fusarium_graminearum@Seq_6976 or Fusarium_graminearum@Seq_7349 or Fusarium_graminearum@Seq_7784 or Fusarium_graminearum@Seq_7860 or Fusarium_graminearum@Seq_810 or Fusarium_graminearum@Seq_8338 or Fusarium_graminearum@Seq_8740 or Fusarium_graminearum@Seq_9460 | -
"alpha,alpha-trehalose:phosphate alpha-D-glucosyltransferase" | phosphate + trehalose ⇌ D-glucose 1-phosphate + alpha-D-Glucose | cytoplasm | 2.4.1.231 | Fusarium_graminearum@Seq_8280 | -
D-glucose 1-phosphate transport via diffusion | D-glucose 1-phosphate [extracellular] ⇌ D-glucose 1-phosphate [cytoplasm] | several | - | - | -
TRANS-RXN-24.cp | H+ [cytoplasm] + lactose [cytoplasm] ⇌ H+ [extracellular] + lactose [extracellular] | several | - | - | -
Methanol diffusion | methanol [cytoplasm] ⇌ methanol [extracellular] | several | - | - | -
Methanol:oxygen oxidereductase | oxygen + methanol → formaldehyde + hydrogen peroxide | cytoplasm | 1.1.3.13 | Fusarium_graminearum@Seq_1098 or Fusarium_graminearum@Seq_9385 | -
Formaldehyde:D+ oxidoreductase | formaldehyde + H2O + NAD → formate + 2 H+ + NADH | cytoplasm | 1.2.1.46 | Fusarium_graminearum@Seq_5592 or Fusarium_graminearum@Seq_7075 | -
formate transport | formate [extracellular] ⇌ formate [cytoplasm] | several | - | YNL065W or YNL065W or YNL065W | -
S-(hydroxymethyl)glutathione formaldehyde-lyase (glutathione-forming);S-(hydroxymethyl)glutathione synthase | formaldehyde + glutathione → S-(hydroxymethyl)glutathione | cytoplasm | 4.4.1.22 | Fusarium_graminearum@Seq_90 | -
D-glucitol:DP+ oxidoreductase | H+ + L-sorbose + NADPH ⇌ D-glucitol + NADP(+) | cytoplasm | 1.14.13.- | Fusarium_graminearum@Seq_13150 or Fusarium_graminearum@Seq_2509 or Fusarium_graminearum@Seq_390 or Fusarium_graminearum@Seq_4013 or Fusarium_graminearum@Seq_5379 or Fusarium_graminearum@Seq_6040 or Fusarium_graminearum@Seq_6971 or Fusarium_graminearum@Seq_6978 or Fusarium_graminearum@Seq_7812 or Fusarium_graminearum@Seq_8226 or Fusarium_graminearum@Seq_9093 | -
L-Arabitol:DP+ 1-oxidoreductase | L-arabinitol + NADP(+) ⇌ H+ + L-arabinose + NADPH | cytoplasm | 1.1.1.21 | Fusarium_graminearum@Seq_1806 or Fusarium_graminearum@Seq_6160 or Fusarium_graminearum@Seq_1431 | -
L-arabinoase transport | L-arabinose [extracellular] ⇌ L-arabinose [cytoplasm] | several | - | YHR096C or YHR096C | -
L-Arabitol:D+ 1-oxidoreductase | L-arabinitol + NAD ⇌ H+ + L-arabinose + NADH | cytoplasm | 1.1.1.21 | Fusarium_graminearum@Seq_1806 or Fusarium_graminearum@Seq_6160 or Fusarium_graminearum@Seq_1431 | -
retinol: DP+ oxidoreductase | NADP(+) + all-trans-retinol ⇌ H+ + NADPH + all-trans-retinal | cytoplasm | 1.1.1.-, 1.1.1.300 | Fusarium_graminearum@Seq_10466 or Fusarium_graminearum@Seq_11981 or Fusarium_graminearum@Seq_12527 or Fusarium_graminearum@Seq_202 or Fusarium_graminearum@Seq_2174 or Fusarium_graminearum@Seq_7900 or Fusarium_graminearum@Seq_8591 | -
retinal:oxygen oxidoreductase | H2O + oxygen + all-trans-retinal → H+ + hydrogen peroxide + all-trans-retinoate | cytoplasm | 1.2.3.1 | Fusarium_graminearum@Seq_7445 | -
11-cis-retinol: DP+ oxidoreductase | NADP(+) + 11-cis-retinol ⇌ H+ + NADPH + 11-cis-retinal | cytoplasm | 1.1.1.- | Fusarium_graminearum@Seq_10462 or Fusarium_graminearum@Seq_1919 or Fusarium_graminearum@Seq_5333 or Fusarium_graminearum@Seq_5483 or Fusarium_graminearum@Seq_6854 or Fusarium_graminearum@Seq_9012 | -
(3R)-3-hydroxyacyl-CoA:DP+ oxidoreductase | NADP(+) + (3R)-hydroxyacyl-CoA ⇌ H+ + NADPH + 3-oxo-fatty acyl-CoA | cytoplasm | 1.1.1.36 | Fusarium_graminearum@Seq_10981 | -
scyllo-inositol:DP+ oxidoreductase | NADP(+) + scyllo-inositol ⇌ H+ + NADPH + scyllo-inosose | cytoplasm | 1.1.1.371 | Fusarium_graminearum@Seq_8127 | -
myo-Inositol:D+ 2-oxidoreductase | myo-inositol + NAD ⇌ H+ + NADH + scyllo-inosose | cytoplasm | 1.1.1.18 | Fusarium_graminearum@Seq_10769 or Fusarium_graminearum@Seq_5675 or Fusarium_graminearum@Seq_9347 | -
D-xylose:DP+ 1-oxidoreductase | D-xylose + NADP(+) ⇌ H+ + NADPH + D-xylono-1,5-lactone | cytoplasm | 1.1.1.179 | Fusarium_graminearum@Seq_11719 or Fusarium_graminearum@Seq_2666 or Fusarium_graminearum@Seq_6365 | -
sinapoyl aldehyde:DP+ oxidoreductase (CoA-sinapoylating) | H+ + NADPH + sinapoyl-CoA ⇌ CoA + NADP(+) + (E)-sinapoyl aldehyde | cytoplasm | 1.2.1.44 | Fusarium_graminearum@Seq_9545 | -
"N-(omega)-Hydroxyarginine,DPH:oxygen oxidoreductase (nitric-oxide-forming)" | 2 H2O + 2 L-citrulline + NADP(+) + 2 nitric oxide → H+ + NADPH + 2 oxygen + 2 N(omega)-hydroxy-L-arginine | cytoplasm | 1.14.13.165, 1.14.13.39 | Fusarium_graminearum@Seq_5346 | -
"L-arginine,DPH:oxygen oxidoreductase (N-(omega)-hydroxyarginine-forming)" | H2O + NADP(+) + N(omega)-hydroxy-L-arginine ⇌ L-arginine + NADPH + oxygen | cytoplasm | 1.1.1.- | Fusarium_graminearum@Seq_5346 | -
L-arganine transport | H+ [extracellular] + L-arginine [extracellular] ⇌ H+ [cytoplasm] + L-arginine [cytoplasm] | several | - | YNL268W or YDR508C or YNL268W or YDR508C or YDR508C or YDR508C or YDR508C or YDR508C or YDR508C or YDR508C or YDR508C | -
L-arganine transport | H+ [vacuole] + L-arginine [cytoplasm] → H+ [cytoplasm] + L-arginine [vacuole] | several | - | YOL092W or YBR293W or YBR293W | 15572352
Probable vacuolar amino acid transporter YPQ3 (PQ-loop repeat-containing protein 3) (Protein RTC2) (Restriction of telomere capping protein 2) | L-arginine [vacuole] ⇌ L-arginine [cytoplasm] | several | - | YOL092W | -
arginine transport | H+ [cytoplasm] + L-arginine [cytoplasm] → H+ [mitochondrion] + L-arginine [mitochondrion] | several | - | YOL092W | 9874237
ATP:L-arginine Nomega-phosphotransferase | ADP + H+ + N(omega)-phospho-L-arginine ⇌ ATP + L-arginine | cytoplasm | 2.7.3.3 | - | -
"L-arginine,DPH:oxygen oxidoreductase (nitric-oxide-forming)" | H+ + 2 L-arginine + 3 NADPH + 4 oxygen → 4 H2O + 2 L-citrulline + 3 NADP(+) + 2 nitric oxide | cytoplasm | 1.14.13.165, 1.14.13.39 | Fusarium_graminearum@Seq_5346 | -
L-Citrulline transport in via proton symport | H+ [extracellular] + L-citrulline [extracellular] ⇌ H+ [cytoplasm] + L-citrulline [cytoplasm] | several | - | YDR508C or YDR508C or YDR508C or YDR508C or YDR508C or YDR508C or YDR508C or YDR508C or YDR508C | -
Xylitol:DP+ 4-oxidoreductase (L-xylulose-forming) | NADP(+) + xylitol ⇌ D-xylulose + H+ + NADPH | cytoplasm | 1.1.1.10 | Fusarium_graminearum@Seq_12336 | -
L-arabinitol:D+ 4-oxidoreductase (L-xylulose-forming) | L-arabinitol + NAD ⇌ D-xylulose + H+ + NADH | cytoplasm | 1.1.1.12 | Fusarium_graminearum@Seq_2530 or Fusarium_graminearum@Seq_4856 | -
"(1'S)-averantin,[reduced DPH---hemoprotein reductase]:oxygen oxidoreductase (5'-hydroxylating)" | H2O + NADP(+) + (1'S,5'S)-5'-hydroxyaverantin → H+ + NADPH + oxygen + (1'S)-averantin | cytoplasm | 1.14.13.174 | Fusarium_graminearum@Seq_10852 or Fusarium_graminearum@Seq_11069 or Fusarium_graminearum@Seq_12552 or Fusarium_graminearum@Seq_6915 or Fusarium_graminearum@Seq_7137 or Fusarium_graminearum@Seq_7988 or Fusarium_graminearum@Seq_8792 | -
"(1'S)-averantin,[reduced DPH---hemoprotein reductase]:oxygen oxidoreductase (5'-hydroxylating)" | H2O + NADP(+) + (1'S,5'R)-5'-hydroxyaverantin → 2 H+ + NADPH + oxygen + (1'S)-averantin | cytoplasm | 1.14.13.174 | Fusarium_graminearum@Seq_10852 or Fusarium_graminearum@Seq_11069 or Fusarium_graminearum@Seq_12552 or Fusarium_graminearum@Seq_6915 or Fusarium_graminearum@Seq_7137 or Fusarium_graminearum@Seq_7988 or Fusarium_graminearum@Seq_8792 | -
D-glyceraldehyde 3-phosphate:DP+ oxidoreductase | glyceraldehyde 3-phosphate + H2O + NADP(+) → 3-phosphonato-D-glycerate(3-) + 2 H+ + NADPH | cytoplasm | 1.2.1.9, 1.2.1.90 | Fusarium_graminearum@Seq_1567 | -
3-Phospho-D-glycerate transport in/out via proton symport | H+ [extracellular] + 3-phosphonato-D-glycerate(3-) [extracellular] ⇌ 3-phosphonato-D-glycerate(3-) [cytoplasm] + H+ [cytoplasm] | several | - | - | -
"D-phosphoglycerate 2,3-phosphomutase" | 2-phospho-D-glyceric acid ⇌ 3-phosphonato-D-glycerate(3-) | cytoplasm | 5.4.2.1, 5.4.2.11, 5.4.2.12 | Fusarium_graminearum@Seq_5240 | -
glycerol:DP+ oxidoreductase | glycerol + NADP(+) ⇌ D-glyceraldehyde + H+ + NADPH | cytoplasm | 1.1.1.2, 1.1.1.21, 1.1.1.372, 1.1.1.72 | Fusarium_graminearum@Seq_1806 | -
D-Glyceraldehyde:NAD+ oxidoreductase | D-glyceraldehyde + H2O + NAD ⇌ 2 H+ + NADH + D-Glycerate | cytoplasm | 1.2.1.3 | YMR110C | -
"(R,R)-tartrate carboxy-lyase (D-glycerate-forming)" | H+ + (2R,3R)-tartrate ⇌ CO2 + D-Glycerate | cytoplasm | 4.1.1.73 | Fusarium_graminearum@Seq_9858 or Fusarium_graminearum@Seq_4824 | -
ATP:(R)-glycerate 2-phosphotransferase | ATP + D-Glycerate → 2-phospho-D-glyceric acid + ADP + H+ | cytoplasm | 2.7.1.165, 2.7.1.31 | Fusarium_graminearum@Seq_6343 | -
D-Glycerate 2-phosphate transport in/out via proton symport | H+ [extracellular] + 2-phospho-D-glyceric acid [extracellular] ⇌ 2-phospho-D-glyceric acid [cytoplasm] + H+ [cytoplasm] | several | - | - | -
Glycerol:D+ oxidoreductase | glycerol + NAD ⇌ D-glyceraldehyde + H+ + NADH | cytoplasm | 1.14.13.-, 1.14.18.1 | Fusarium_graminearum@Seq_1806 or Fusarium_graminearum@Seq_6160 or Fusarium_graminearum@Seq_1431 | -
MNXR119388 | H2O + NADP(+) + 3-hydroxybenzyl alcohol → H+ + NADPH + oxygen + 3-phenylphenol | cytoplasm | - | Fusarium_graminearum@Seq_3391 or Fusarium_graminearum@Seq_3680 | -
"3-Cresol,DPH:oxogen oxidoreductase (2-hydroxylating)" | H+ + NADPH + oxygen + 3-phenylphenol → H2O + NADP(+) + 3-methylcatechol | cytoplasm | 3.2.1.108, 3.2.1.23 | Fusarium_graminearum@Seq_10776 or Fusarium_graminearum@Seq_10917 or Fusarium_graminearum@Seq_1104 or Fusarium_graminearum@Seq_11428 or Fusarium_graminearum@Seq_1757 or Fusarium_graminearum@Seq_7069 or Fusarium_graminearum@Seq_77 | -
MNXR104804 | NADH [cytoplasm] + NADP(+) [cytoplasm] + H(+) [extracellular] → NAD [cytoplasm] + NADPH [cytoplasm] + H(+) [cytoplasm] | several | 1.13.11.24 | Fusarium_graminearum@Seq_5471 | -
"Benzpyrene,DPH:oxygen oxidoreductase (RH-hydroxylating or -epoxidizing)" | H+ + NADPH + oxygen + benzo[a]pyrene ⇌ H2O + NADP(+) + Benzo[a]pyrene-7,8-oxide | cytoplasm | 1.14.14.1 | Fusarium_graminearum@Seq_3391 or Fusarium_graminearum@Seq_3680 or Fusarium_graminearum@Seq_5208 or Fusarium_graminearum@Seq_5864 or Fusarium_graminearum@Seq_8792 | -
"1-nitronaphthalene, DPH:oxygen oxidoreductase (RH-hydroxylating or -epoxidizing)" | H+ + NADPH + oxygen + 1-nitronaphthalene ⇌ H2O + NADP(+) + 1-Nitronaphthalene-5,6-oxide | cytoplasm | 1.14.13.-, 1.14.14.1 | Fusarium_graminearum@Seq_3391 or Fusarium_graminearum@Seq_3536 or Fusarium_graminearum@Seq_3680 or Fusarium_graminearum@Seq_5208 or Fusarium_graminearum@Seq_5397 or Fusarium_graminearum@Seq_5864 or Fusarium_graminearum@Seq_7120 or Fusarium_graminearum@Seq_714 or Fusarium_graminearum@Seq_9032 | -
"Propane-1,2-diol:DP+ oxidoreductase" | NADP(+) + propane-1,2-diol ⇌ (S)-lactaldehyde + H+ + NADPH | cytoplasm | 1.1.1.21, 1.1.1.6 | Fusarium_graminearum@Seq_1806 or Fusarium_graminearum@Seq_6160 or Fusarium_graminearum@Seq_1431 | -
lactaldehyde dehydrogenase | (S)-lactaldehyde + H2O + NAD → (S)-lactate + 2 H+ + NADH | cytoplasm | - | YGL039W or YGL039W | 3908097
L-lactate transport | (S)-lactate [cytoplasm] ⇌ (S)-lactate [mitochondrion] | several | - | YKL217W | 17761666
(S)-lactate:oxygen 2-oxidoreductase (decarboxylating) | (S)-lactate + oxygen → acetate + CO2 + H2O | cytoplasm | 1.13.12.4 | Fusarium_graminearum@Seq_12014 or Fusarium_graminearum@Seq_12702 | -
(S)-Lactate:D+ oxidoreductase | (S)-lactate + NAD ⇌ H+ + NADH + pyruvate | cytoplasm | 1.1.1.27 | Fusarium_graminearum@Seq_1605 | -
D-serine ammonia-lyase | D-Serine ⇌ ammonium + pyruvate | cytoplasm | 4.3.1.18 | YGL196W or YGL196W | -
pyruvate:pyruvate acetaldehydetransferase (decarboxylating); (S)-2-acetolactate pyruvate-lyase (carboxylating) | H+ + 2 pyruvate → CO2 + (2S)-2-acetolactate | cytoplasm | 2.2.1.6 | - | -
"ATP:pyruvate,water phosphotransferase" | ATP + H2O + pyruvate ⇌ AMP + 2 H+ + phosphate + phosphoenolpyruvate | cytoplasm | 2.7.9.2 | Fusarium_graminearum@Seq_1766 | -
citrate transport | citrate [cytoplasm] + phosphoenolpyruvate [mitochondrion] ⇌ citrate [mitochondrion] + phosphoenolpyruvate [cytoplasm] | several | - | YBR291C or YBR291C | -
AKG transporter, mitochonrial | 2-oxoglutarate [cytoplasm] + citrate [mitochondrion] ⇌ 2-oxoglutarate [mitochondrion] + citrate [cytoplasm] | several | - | YMR241W | 20371607
2-oxoadipate and 2-oxoglutarate transport | 2-oxoadipic acid [mitochondrion] + 2-oxoglutarate [cytoplasm] ⇌ 2-oxoadipic acid [cytoplasm] + 2-oxoglutarate [mitochondrion] | several | - | YPL134C | 16844075, 11013234
oxoglutarate/malate exchange | (S)-malate [cytoplasm] + 2-oxoglutarate [mitochondrion] → (S)-malate [mitochondrion] + 2-oxoglutarate [cytoplasm] | several | - | YPL134C | 16844075
citrate transport | (S)-malate [mitochondrion] + citrate [cytoplasm] ⇌ (S)-malate [cytoplasm] + citrate [mitochondrion] | several | - | YBR291C or YBR291C | -
malate transport | (S)-malate [cytoplasm] + phosphate [mitochondrion] → (S)-malate [mitochondrion] + phosphate [cytoplasm] | several | - | YLR348C | -
alpha-ketoglutarate/malate transporter | (S)-malate [extracellular] + 2-oxoglutarate [cytoplasm] ⇌ (S)-malate [cytoplasm] + 2-oxoglutarate [extracellular] | several | - | - | -
citrate/malate antiport | (S)-malate [cytoplasm] + citrate [peroxisome] ⇌ (S)-malate [peroxisome] + citrate [cytoplasm] | several | - | - | -
malate/oxaloacetate shuttle | (S)-malate [peroxisome] + oxaloacetate [cytoplasm] ⇌ (S)-malate [cytoplasm] + oxaloacetate [peroxisome] | several | - | - | -
L-malate transport | (S)-malate [extracellular] ⇌ (S)-malate [cytoplasm] | several | - | - | -
citrate transport | citrate [cytoplasm] + isocitrate [mitochondrion] ⇌ citrate [mitochondrion] + isocitrate [cytoplasm] | several | - | YBR291C or YBR291C | -
citrate hydroxymutase | citrate ⇌ isocitrate | mitochondrion | 4.2.1.- | YJL200C or YJL200C or YJL200C | -
citrate/isocitrate antiport | citrate [cytoplasm] + isocitrate [peroxisome] ⇌ citrate [peroxisome] + isocitrate [cytoplasm] | several | - | - | -
citrate transport | citrate [extracellular] ⇌ citrate [cytoplasm] | several | - | - | -
"acetyl-CoA:oxaloacetate C-acetyltransferase [(pro-S)-carboxymethyl-forming, ADP-phosphorylating]" | ATP + citrate + CoA → acetyl-CoA + ADP + oxaloacetate + phosphate | cytoplasm | 2.3.3.8, 4.1.3.6 | Fusarium_graminearum@Seq_640 or Fusarium_graminearum@Seq_9581 | -
oxaloacetate transport | H+ [cytoplasm] + oxaloacetate [cytoplasm] → H+ [mitochondrion] + oxaloacetate [mitochondrion] | several | - | YKL120W | -
oxaloacetate transport | oxaloacetate [cytoplasm] ⇌ oxaloacetate [extracellular] | several | - | - | -
oxaloacetate carboxy-lyase (pyruvate-forming) | H+ + oxaloacetate → CO2 + pyruvate | cytoplasm | 4.1.3.17, 4.1.1.3 | YER010C | -
(R)-Lactate:D+ oxidoreductase | H+ + NADH + pyruvate → (R)-lactate + NAD | cytoplasm | 1.1.1.28 | Fusarium_graminearum@Seq_13074 | -
D-lactate transport | (R)-lactate [extracellular] + H+ [extracellular] ⇌ (R)-lactate [cytoplasm] + H+ [cytoplasm] | several | - | YKL217W | -
D-lactate transport | (R)-lactate [cytoplasm] + H+ [cytoplasm] → (R)-lactate [mitochondrion] + H+ [mitochondrion] | several | - | - | 14871487
(R)-lactate hydro-lyase | (R)-lactate + H+ ⇌ H2O + methylglyoxal | cytoplasm | 4.2.1.130 | YPL280W or YPL280W | -
(R)-lactate hydro-lyase | H2O + methylglyoxal → (R)-lactate + H+ | cytoplasm | 4.2.1.130 | Fusarium_graminearum@Seq_12411 | -
Lactaldehyde:D+ 1-oxidoreductase | (S)-lactaldehyde + NAD ⇌ H+ + methylglyoxal + NADH | cytoplasm | 1.1.1.2, 1.1.1.21 | Fusarium_graminearum@Seq_1806 or Fusarium_graminearum@Seq_6160 or Fusarium_graminearum@Seq_1431 | -
4-hydroxy-2-oxoglutarate glyoxylate-lyase (pyruvate-forming) | 4-hydroxy-2-oxoglutarate ⇌ glyoxylate + pyruvate | cytoplasm | 4.1.3.16, 4.1.3.42 | Fusarium_graminearum@Seq_10023 or Fusarium_graminearum@Seq_11046 or Fusarium_graminearum@Seq_12480 or Fusarium_graminearum@Seq_13309 or Fusarium_graminearum@Seq_3144 or Fusarium_graminearum@Seq_3904 or Xylona_heveae@Seq_7237 or Fusarium_graminearum@Seq_6383 or Fusarium_graminearum@Seq_6399 or Fusarium_graminearum@Seq_7005 or Fusarium_graminearum@Seq_723 or Fusarium_graminearum@Seq_9750 | -
glyoxylate transport | glyoxylate [cytoplasm] ⇌ glyoxylate [extracellular] | several | - | YNL065W or YNL065W or YNL065W | -
glyoxylate transport | glyoxylate [cytoplasm] ⇌ glyoxylate [peroxisome] | several | - | - | -
Glycolate:NAD+ oxidoreductase | NAD + glycolate ⇌ glyoxylate + H+ + NADH | cytoplasm | 1.1.1.26 | YNL274C | -
3-oxalomalate glyoxylate-lyase (oxaloacetate-forming) | 3-oxalomalate(3-) ⇌ glyoxylate + oxaloacetate | cytoplasm | 4.1.3.13 | - | -
seed:rxn00681 | 2-hydroxyglutarate ⇌ glyoxylate + 3 H+ + propionyl-CoA | cytoplasm | - | - | -